Propanoate metabolism in an organism or community that the file does not name
Subsystem of AAA023J06 (celawson87/reverseEcology), a genome-scale metabolic model of an organism or community that the file does not name. It holds 3 reactions and 1 gene.
The model file names no subsystems; reactions are grouped by the subsystem or pathway that their identifiers have in BiGG, VMH, KEGG or MetaCyc, so a group may be only a fragment of its pathway.

- Propionyladenylate + CoA => AMP + Propionyl-CoA in the cytosol. Propinol adenylate:CoA ligase (AMP-forming) (EC 6.2.1.1, 6.2.1.17), encoded by AAA023J06_CDS_1299.
- Propionate + ATP + CoA <=> ADP + Phosphate + Propionyl-CoA in the cytosol. Propanoate:CoA ligase (ADP-forming) (EC 6.2.1.13), encoded by unknown gene and AAA023J06_CDS_1299.
- PPi + Propionyladenylate => H+ + Propionate + ATP in the cytosol. Propanoate:CoA ligase (AMP-forming) (EC 6.2.1.1, 6.2.1.17), encoded by AAA023J06_CDS_1299.